MD3 (SystemsBioinformatics/pub-data): Amino acids and related molecules
Organism: an organism or community that the file does not name
10 reactions and 7 genes.

- L-Arginine + H2O => L Ornithine + Urea CH4N2O in the cytosol. Arginase (EC 3.5.3.1), encoded by BP0538.
- 2-Oxoglutarate + L Ornithine => L-Glutamate 5-semialdehyde + L-Glutamate in the cytosol. Ornithine transaminase (EC 2.6.1.13), encoded by BP0539.
- N Acetyl L 2 amino 6 oxopimelate + L-Glutamate => N6 Acetyl LL 2 6 diaminopimelate + 2-Oxoglutarate in the cytosol. Acetyl L L diaminopimelate aminotransferase, encoded by BP1062.
- N6 Acetyl LL 2 6 diaminopimelate + H2O <=> LL-2,6-Diaminoheptanedioate + Acetate in the cytosol. N6 acetyl LL 2 6 diaminoheptanedioate amidohydrolase, encoded by BP3036.
- D-Alanine + H2O + O2 => Hydrogen peroxide + Ammonium + Pyruvate in the cytosol. D amino acid oxidase (EC 1.4.3.19, 1.4.3.3), encoded by BP2518.
- Reduced glutathione + H2O => Cys Gly + L-Glutamate in the extracellular space. Gamma glutamyltransferase (EC 3.4.19.-, 3.4.19.13), encoded by BP0252.
- H2O + O2 + Sarcosine => Formaldehyde + Glycine + Hydrogen peroxide in the cytosol. Sarcosine oxidase (EC 1.5.3.1), encoded by BP2518.
- Glycine + H2O + O2 => Glyoxylate + Hydrogen peroxide + Ammonium in the cytosol. Glycine oxidase (EC 1.4.3.19, 1.4.3.3), encoded by BP2518.
- L Methionine S oxide + Reduced thioredoxin => H2O + L-Methionine + Oxidized thioredoxin in the cytosol. L methionine S oxide reductase  trdrd (EC 1.8.4.11, 1.8.4.13, 1.8.4.14), encoded by BP3041.
- Hydrogen peroxide + L-Methionine => H2O + L Methionine S oxide in the cytosol. L methionine S oxide reductase  H2O2, encoded by BP3041.

Genes: BP3036, BP1062, BP0538, BP2518, BP0252, BP3041, BP0539